# Biosynthesis of nucleotide sugars - Furfurilactobacillus rossiae
KEGG pathway lros01250
Organism: Furfurilactobacillus rossiae (Prokaryotes > Bacteria > Bacilli > Furfurilactobacillus)
Derived from the reference map by orthology, which does not show that the pathway is active here.
Only part of this genome's gene assignments is listed here.
Class: Pathway map

UDP-MurNAc biosynthesis, Fru-6P => UDP-MurNAc (module M00995, complete in this genome):
Step 1: D-Fructose 6-phosphate => D-Glucosamine 6-phosphate. L-Glutamine + D-Fructose 6-phosphate <=> L-Glutamate + D-Glucosamine 6-phosphate (R00768, EC 2.6.1.16). Catalysed by glutamine---fructose-6-phosphate transaminase (isomerizing): LROSL1_1864.
Step 2: D-Glucosamine 6-phosphate => alpha-D-Glucosamine 1-phosphate. alpha-D-Glucosamine 1-phosphate <=> D-Glucosamine 6-phosphate (R02060, EC 5.4.2.10). Catalysed by phosphoglucosamine mutase: LROSL1_1865.
Step 3: alpha-D-Glucosamine 1-phosphate => N-Acetyl-alpha-D-glucosamine 1-phosphate. Acetyl-CoA + alpha-D-Glucosamine 1-phosphate <=> CoA + N-Acetyl-alpha-D-glucosamine 1-phosphate (R05332, EC 2.3.1.157). Catalysed by bifunctional UDP-N-acetylglucosamine pyrophosphorylase / glucosamine-1-phosphate N-acetyltransferase: LROSL1_0694.
Step 4: N-Acetyl-alpha-D-glucosamine 1-phosphate => UDP-N-acetyl-alpha-D-glucosamine. UTP + N-Acetyl-alpha-D-glucosamine 1-phosphate <=> Diphosphate + UDP-N-acetyl-alpha-D-glucosamine (R00416, EC 2.7.7.23). Catalysed by bifunctional UDP-N-acetylglucosamine pyrophosphorylase / glucosamine-1-phosphate N-acetyltransferase: LROSL1_0694.
Step 5: UDP-N-acetyl-alpha-D-glucosamine => UDP-N-acetyl-3-(1-carboxyvinyl)-D-glucosamine. Phosphoenolpyruvate + UDP-N-acetyl-alpha-D-glucosamine <=> UDP-N-acetyl-3-(1-carboxyvinyl)-D-glucosamine + Orthophosphate (R00660, EC 2.5.1.7). Catalysed by UDP-N-acetylglucosamine 1-carboxyvinyltransferase: LROSL1_0704, LROSL1_1807.
Step 6: UDP-N-acetyl-3-(1-carboxyvinyl)-D-glucosamine => UDP-N-acetylmuramate. UDP-N-acetylmuramate + NAD+ <=> UDP-N-acetyl-3-(1-carboxyvinyl)-D-glucosamine + NADH + H+ (R03191, EC 1.3.1.98). Catalysed by UDP-N-acetylmuramate dehydrogenase: LROSL1_1869. Alternatively: UDP-N-acetylmuramate + NADP+ <=> UDP-N-acetyl-3-(1-carboxyvinyl)-D-glucosamine + NADPH + H+ (R03192, EC 1.3.1.98). Catalysed by UDP-N-acetylmuramate dehydrogenase: LROSL1_1869.

UDP-Glc biosynthesis, Glc => UDP-Glc (module M00549, complete in this genome):
Step 1: alpha-D-Glucose => alpha-D-Glucose 6-phosphate. ATP + alpha-D-Glucose <=> ADP + alpha-D-Glucose 6-phosphate (R01786, EC 2.7.1.2). Catalysed by glucokinase: LROSL1_1853.
Step 2: alpha-D-Glucose 6-phosphate => D-Glucose 1-phosphate. D-Glucose 1-phosphate <=> alpha-D-Glucose 6-phosphate (R00959, EC 5.4.2.2). Catalysed by phosphoglucomutase: LROSL1_1945.
Step 3: D-Glucose 1-phosphate => UDP-glucose. UTP + D-Glucose 1-phosphate <=> Diphosphate + UDP-glucose (R00289, EC 2.7.7.9). Catalysed by UTP--glucose-1-phosphate uridylyltransferase: LROSL1_1947.

UDP-Gal biosynthesis, Gal => UDP-Gal (module M00554, complete in this genome):
Step 1: alpha-D-Galactose => alpha-D-Galactose 1-phosphate. ATP + alpha-D-Galactose <=> ADP + alpha-D-Galactose 1-phosphate (R01092, EC 2.7.1.6). Catalysed by galactokinase: LROSL1_1892.
Step 2: alpha-D-Galactose 1-phosphate => UDP-alpha-D-galactose. UDP-glucose + alpha-D-Galactose 1-phosphate <=> D-Glucose 1-phosphate + UDP-alpha-D-galactose (R00955, EC 2.7.7.12). Catalysed by UDPglucose--hexose-1-phosphate uridylyltransferase: LROSL1_1891.

UDP-Galf biosynthesis, UDP-Glc => UDP-Galf (module M01004, complete in this genome):
Step 1: UDP-glucose <=> UDP-alpha-D-galactose (R00291, EC 5.1.3.2). Catalysed by UDP-glucose 4-epimerase: LROSL1_1978.
Step 2: UDP-alpha-D-galactose <=> UDP-alpha-D-galactofuranose (R00505, EC 5.4.99.9). Catalysed by UDP-galactopyranose mutase: LROSL1_0901.

Further reactions:
* D-Fructose 6-phosphate <=> D-Mannose 6-phosphate. D-Mannose 6-phosphate <=> D-Fructose 6-phosphate (R00772, EC 5.3.1.8). Catalysed by mannose-6-phosphate isomerase: LROSL1_1828.
* UDP-N-acetyl-alpha-D-glucosamine <=> UDP-N-acetyl-D-mannosamine (R00420, EC 5.1.3.14). Catalysed by UDP-N-acetylglucosamine 2-epimerase (non-hydrolysing): LROSL1_2541.
* alpha-D-Glucose 6-phosphate <=> D-Fructose 6-phosphate (R13199, EC 5.3.1.9). Catalysed by glucose-6-phosphate isomerase: LROSL1_1851.
* UDP-L-arabinose <=> UDP-L-arabinofuranose (R09009, EC 5.4.99.9). Catalysed by UDP-galactopyranose mutase: LROSL1_0901.
* D-Fructose => D-Fructose 6-phosphate. ATP + D-Fructose <=> ADP + D-Fructose 6-phosphate (R00760, EC 2.7.1.4). Catalysed by fructokinase: LROSL1_1837.

Modules complete in this genome:
* UDP-Glc biosynthesis, Glc => UDP-Glc (M00549)
* UDP-Gal biosynthesis, Gal => UDP-Gal (M00554)
* UDP-GlcNAc biosynthesis, prokaryotes, Fru-6P => UDP-GlcNAc (M00909)
* UDP-MurNAc biosynthesis, Fru-6P => UDP-MurNAc (M00995)
* UDP-Galf biosynthesis, UDP-Glc => UDP-Galf (M01004)
